Pathway: Cyanoamino acid metabolism - Chryseobacterium sp. 3008163
KEGG pathway chrs00460
Organism: Chryseobacterium sp. 3008163 (Prokaryotes > Bacteria > Bacteroidota > Chryseobacterium)
Derived from the reference map by orthology, which does not show that the pathway is active here.
Only part of this genome's gene assignments is listed here.
Class: Metabolism > Metabolism of other amino acids

Reactions:
  L-Asparagine => L-Aspartate. L-Asparagine + H2O <=> L-Aspartate + Ammonia (R00485, EC 3.5.1.1). Catalysed by L-asparaginase: EAG08_15650; L-asparaginase / beta-aspartyl-peptidase: EAG08_19425.
  3-Cyano-L-alanine => gamma-Glutamyl-beta-cyanoalanine. 3-Cyano-L-alanine + L-Glutamate <=> gamma-Glutamyl-beta-cyanoalanine + H2O (R03970, EC 2.3.2.2). Catalysed by gamma-glutamyltranspeptidase / glutathione hydrolase: ggt (EAG08_02870).
  3-Aminopropiononitrile => gamma-Glutamyl-beta-aminopropiononitrile. 3-Aminopropiononitrile + L-Glutamate <=> gamma-Glutamyl-beta-aminopropiononitrile + H2O (R03971, EC 2.3.2.2). Catalysed by gamma-glutamyltranspeptidase / glutathione hydrolase: ggt.
  Dhurrin => (S)-4-Hydroxymandelonitrile. Dhurrin + H2O <=> (S)-4-Hydroxymandelonitrile + beta-D-Glucose (R10035, EC 3.2.1.21). Catalysed by beta-glucosidase: bglX (EAG08_00185), EAG08_00575, bglX (EAG08_03555), EAG08_04790, EAG08_20690, EAG08_20700.
  Glycine <=> L-Serine. 5,10-Methylenetetrahydrofolate + Glycine + H2O <=> Tetrahydrofolate + L-Serine (R00945, EC 2.1.2.1). Catalysed by glycine hydroxymethyltransferase: EAG08_06185.
  Prunasin => Mandelonitrile. Prunasin + H2O <=> Mandelonitrile + D-Glucose (R02558, EC 3.2.1.21). Catalysed by beta-glucosidase: bglX, EAG08_00575, EAG08_04790, EAG08_20690, EAG08_20700.
  Amygdalin => Prunasin. Prunasin + D-Glucose <=> Amygdalin + H2O (R02985, EC 3.2.1.21). Catalysed by beta-glucosidase: bglX, EAG08_00575, EAG08_04790, EAG08_20690, EAG08_20700.
  Lotaustralin => (2R)-2-Hydroxy-2-methylbutanenitrile. Lotaustralin + H2O <=> (2R)-2-Hydroxy-2-methylbutanenitrile + beta-D-Glucose (R10039, EC 3.2.1.21). Catalysed by beta-glucosidase: bglX, EAG08_00575, EAG08_04790, EAG08_20690, EAG08_20700.
  Linamarin => Acetone cyanohydrin. Linamarin + H2O <=> Acetone cyanohydrin + beta-D-Glucose (R10040, EC 3.2.1.21). Catalysed by beta-glucosidase: bglX, EAG08_00575, EAG08_04790, EAG08_20690, EAG08_20700.
